One subsystem of 1283.980 (emmamglass/PATHGENN), a genome-scale metabolic model of Staphylococcus haemolyticus: 4 reactions and 6 genes.
The model file names no subsystems; reactions are grouped by the subsystem or pathway that their identifiers have in BiGG, VMH, KEGG or MetaCyc, so a group may be only a fragment of its pathway.
The model names genes by KEGG entries, such as aae:aq_1630. These are probably homologs, not this organism's own genes.

- 3-phosphoadenylylsulfate + H2O → Phosphate + APS in the cytosol. 3'-Phospho-5'-Adenylyl Sulfate 3'-Phosphohydrolase (EC 3.1.3.7), encoded by aae:aq_1630 or sha:SH1221.
- H2O + Homocysteine → NH3 + H+ + 2-Oxobutyrate + H2S in the cytosol. L-Homocysteine Hydrogen-Sulfide-Lyase (Deaminating; 2-Oxobutanoate-Forming) (EC 4.4.1.2), encoded by sha:SH2548.
- Alkanesulfonate + O2 + FMNH2 ⇌ H2O + FMN + Sulfite + RCHO in the cytosol. alkanesulfonate, reduced-FMN:oxygen oxidoreductase (EC 1.14.14.5), encoded by ava:Ava_2443 or pam:PANA_1376.
- 3-phosphoadenylylsulfate + trdrd ⇌ Adenosine 3-5-bisphosphate + H+ + Sulfite + trdox in the cytosol. Phosphoadenylyl-Sulfate Reductase (Thioredoxin) (EC 1.8.4.8), encoded by sha:SH0413.

Subsystem: Sulfur metabolism